Exchange and demand reactions in Caldithrix abyssi DSM 13497
Subsystem of KBase model GCF_001886815.1, a genome-scale metabolic model of Caldithrix abyssi DSM 13497. It holds 83 reactions.

Boundary reactions, extracellular space, leaves the system: CO2; Gly-Gln; Deoxyuridine; Succinate; Vitamin B12r; Fumarate; L-Arginine; Gly-Tyr; Deoxycytidine; Gly-Phe; Ornithine; Amylotriose; ala-L-asp-L; Gly-Cys; Gly-Leu; ala-L-glu-L; Salicin; Sorbitol; Dulcose; L-Isoleucine; D-Mannose; Hg2+; gly-glu-L; Cytidine; PAN; Deoxyadenosine; D-Mannitol; Sucrose; met-L-ala-L; Maltose; gly-asn-L; HYXN; Ala-His; Adenosine; Deoxyinosine; Deoxyguanosine; Ursin; Uridine; Gly-Met; Thymidine; L-Leucine; Cys-Gly; Maltohexaose; ala-L-Thr-L; Ala-Gln; L-Valine; Cd2+; Cbl; L-alanylglycine; Inosine; Ala-Leu; gly-pro-L; L-Glutamate; GLUM; PPi; L-Arabinose; Pb; N-Acetyl-D-glucosamine; gly-asp-L; TRHL; L-Proline; Vitamin B12; D-Fructose.

Boundary reactions, extracellular space, both ways: Fe2+; Co2+; Zn2+; Mg; Cl-; Mn2+; fe3; D-Glucose; NH3; Na+; Phosphate; Ca2+; K+; O2; H+; H2O; Cu2+; Sulfate.

Boundary reactions, cytosol, leaves the system: glycogen(n-1); Biomass.